Tryptophan metabolism in Komagataeibacter xylinus E25
Subsystem of KBase model GCF_000550765.1, a genome-scale metabolic model of Komagataeibacter xylinus E25. It holds 3 reactions and 2 genes.
The model file names no subsystems; reactions are grouped by the subsystem or pathway that their identifiers have in BiGG, VMH, KEGG or MetaCyc, so a group may be only a fragment of its pathway.

- O2 + L-Tryptophan -> H2O + CO2 + Indole-3-acetamide in the cytosol. L-Tryptophan:oxygen 2-oxidoreductase(decarboxylating) (EC 1.13.12.3), encoded by H845_RS06200.
- L-Tryptophan + H+ -> CO2 + Tryptamine in the cytosol. L-Tryptophan decarboxy-lyase (EC 4.1.1.105, 4.1.1.28), encoded by H845_RS08055.
- H+ + Indolepyruvate -> CO2 + Indoleacetaldehyde in the cytosol. 3-(indol-3-yl)pyruvate carboxy-lyase [(2-indol-3-yl)acetaldehyde-forming] (EC 4.1.1.43, 4.1.1.74), encoded by H845_RS08055.